One subsystem of output_orthofinder_from_ec042 (PaulineGHG/aucomana), a genome-scale metabolic model of an organism or community that the file does not name: 3 reactions and 4 genes.

1. hydroxyethylthiazole kinase
   ATP + 5-(2-hydroxyethyl)-4-methylthiazole -> H+ + ADP + 4-methyl-5-(2-phosphooxyethyl)thiazole  (cytosol)
   Genes: (ECIAI1_0424) or (ECIAI1_2178)

2. thiamine-phosphate pyrophosphorylase
   4-methyl-5-(2-phosphooxyethyl)thiazole + 4-amino-2-methyl-5-(diphosphooxymethyl)pyrimidine + H+ -> thiamine phosphate + diphosphate  (cytosol)
   Genes: ECIAI1_4208

3. thiamine-monophosphate kinase
   thiamine phosphate + ATP -> thiamine diphosphate + ADP  (cytosol)
   Genes: ECIAI1_0417

Genes: ECIAI1_0417, ECIAI1_4208, ECIAI1_0424, ECIAI1_2178

Subsystem: thiamine salvage II